Quorum sensing - Rickettsia bellii OSU 85-389
KEGG pathway rbo02024
Organism: Rickettsia bellii OSU 85-389 (Prokaryotes > Bacteria > Alphaproteobacteria > Rickettsia)
Projected from a reference pathway through KEGG orthologs, so not all of it need apply to this organism.
Class: Cellular Processes > Cellular community - prokaryotes

[Genes]
A1I_04290: RND efflux system, outer membrane protein [K18139]
A1I_00055: putative inner membrane protein translocase component YidC [K03217]
secE (A1I_01485): preprotein translocase subunit SecE [K03073]
secG (A1I_00820): preprotein translocase subunit SecG [K03075]
secY (A1I_02135): preprotein translocase subunit SecY [K03076]
yajC (A1I_04600): preprotein translocase subunit YajC [K03210]
A1I_02405: preprotein translocase subunit SecA [K03070; EC 7.4.2.8]
A1I_00145: Signal recognition particle-docking protein FtsY [K03110]
A1I_00385: preprotein translocase subunit SecB [K03071]
A1I_01545: Signal recognition particle protein [K03106; EC 3.6.5.4]
